4-sulfocatechol degradation in an organism or community that the file does not name
Subsystem of MGYG000309618.gff (ParkinsonLab/ChickenGIT_modeling), a genome-scale metabolic model of an organism or community that the file does not name. It holds 3 reactions and 1 gene.

- H+ + NADH + Maleylacetate -> NAD + 3-Oxoadipate in the cytosol. 3-oxoadipate:NAD+ oxidoreductase (EC 1.3.1.32), encoded by MGYG000309618_13_11681_13138.
- H+ + NADPH + Maleylacetate -> NADP + 3-Oxoadipate in the cytosol. 3-oxoadipate:NADP+ oxidoreductase (EC 1.3.1.32), encoded by MGYG000309618_13_11681_13138.
- H+ + NADH + 5-Methylmaleylacetate -> NAD + 2-Methyl-3-oxoadipate in the cytosol. maleylacetate reductase (EC 1.3.1.32), encoded by MGYG000309618_13_11681_13138.